Alanine and Aspartate Metabolism in an organism or community that the file does not name
Subsystem of SRR9220252.asm1 (Gibbons-Lab/2021_microbiome_course_data), a genome-scale metabolic model of an organism or community that the file does not name. It holds 7 reactions and 12 genes.
The model file names no subsystems; reactions are grouped by the subsystem or pathway that their identifiers have in BiGG, VMH, KEGG or MetaCyc, so a group may be only a fragment of its pathway.

reaction | equation | compartment | EC | gene rule | PMID
ALAR: Alanine racemase | L-Alanine <=> D-Alanine | cytosol | 5.1.1.1 | k141_46_2 or k141_74_155 | -
ALATA_L: L-alanine transaminase | 2-Oxoglutarate + L-Alanine <=> L-Glutamate + Pyruvate | cytosol | 2.6.1.2 | k141_10_7 or k141_11_21 or k141_22_48 or k141_45_47 | -
ASPTA: Aspartate transaminase | 2-Oxoglutarate + L-Aspartate <=> L-Glutamate + Oxaloacetate | cytosol | 2.6.1.1 | k141_11_21 or k141_17_4 or k141_22_48 or k141_45_47 or k141_78_5 | -
ASNN: L-asparaginase | L-Asparagine + H2O => L-Aspartate + Ammonium | cytosol | 3.5.1.1, 3.5.1.38, 3.5.5.4 | k141_53_22 or k141_74_149 | -
ASNS1: Asparagine synthase (glutamine-hydrolysing) | L-Aspartate + ATP + L-Glutamine + H2O => AMP + L-Asparagine + L-Glutamate + H+ + Diphosphate | cytosol | 6.3.5.4 | k141_53_22 | -
ASPO1: L-aspartate oxidase | L-Aspartate + H2O + O2 => Hydrogen peroxide + Ammonium + Oxaloacetate | cytosol | 1.4.3.16, 1.4.3.2 | k141_28_12 | -
ASPT: L-aspartase | L-Aspartate => Fumarate + Ammonium | cytosol | 4.3.1.1 | k141_6_30 | -

Genes: k141_46_2, k141_74_155, k141_10_7, k141_11_21, k141_22_48, k141_45_47, k141_53_22, k141_74_149, k141_28_12, k141_6_30, k141_17_4, k141_78_5